Keratan sulfate degradation in Homo sapiens
Subsystem of blankName (saracardoso/Metabolic_Models), a genome-scale metabolic model of Homo sapiens. It holds 76 reactions and 13 genes.

reaction | equation | compartment | EC | gene rule | PMID
MAR07373 | H2O + keratan sulfate I → 6-deoxy-L-galactose + keratan sulfate I, degradation product 1 | extracellular | 3.2.1.51 | FUCA2 or FUCA1 | -
MAR07375 | H2O + keratan sulfate I → 6-deoxy-L-galactose + keratan sulfate I, degradation product 1 | lysosome | 3.2.1.51 | FUCA2 or FUCA1 | -
MAR07376 | H2O + keratan sulfate I, degradation product 1 → [protein]-L-asparagine + keratan sulfate I, degradation product 2 | lysosome | 3.5.1.26 | AGA | -
MAR07377 | H2O + keratan sulfate I, degradation product 2 → keratan sulfate I, degradation product 3 + N-acetylglucosamine | lysosome | 3.2.1.96 | ENGASE | -
MAR07378 | H2O + keratan sulfate I, degradation product 3 → keratan sulfate I, degradation product 4 + N-acetylneuraminate | lysosome | 3.1.6.4, 3.2.1.18, 3.2.1.23, 3.4.16.5 | CTSA and GALNS and GLB1 and NEU1 | -
MAR07379 | H2O + keratan sulfate I, degradation product 4 → H+ + keratan sulfate I, degradation product 5 + sulfate | lysosome | 3.1.6.4, 3.2.1.18, 3.2.1.23, 3.4.16.5 | CTSA and GALNS and GLB1 and NEU1 | -
MAR07380 | 2 H2O + keratan sulfate I, degradation product 5 → 2 galactose + keratan sulfate I, degradation product 6 | lysosome | 3.1.6.4, 3.2.1.18, 3.2.1.23, 3.4.16.5 | CTSA and GALNS and GLB1 and NEU1 | -
MAR07381 | H2O + keratan sulfate I, degradation product 6 → H+ + keratan sulfate I, degradation product 7 + sulfate | lysosome | 3.1.6.14 | GNS | -
MAR07383 | 2 H2O + keratan sulfate I, degradation product 7 → keratan sulfate I, degradation product 8 + 2 N-acetylglucosamine | lysosome | 3.2.1.52 | HEXB or HEXD or HEXA | -
MAR07384 | H2O + keratan sulfate I, degradation product 8 → galactose + keratan sulfate I, degradation product 9 | lysosome | 3.1.6.4, 3.2.1.18, 3.2.1.23, 3.4.16.5 | CTSA and GALNS and GLB1 and NEU1 | -
MAR07385 | H2O + keratan sulfate I, degradation product 9 → H+ + keratan sulfate I, degradation product 10 + sulfate | lysosome | 3.1.6.14 | GNS | -
MAR07386 | H2O + keratan sulfate I, degradation product 10 → keratan sulfate I, degradation product 11 + N-acetylglucosamine | lysosome | 3.2.1.52 | HEXB or HEXD or HEXA | -
MAR07388 | H2O + keratan sulfate I, degradation product 11 → galactose + keratan sulfate I, degradation product 12 | lysosome | 3.1.6.4, 3.2.1.18, 3.2.1.23, 3.4.16.5 | CTSA and GALNS and GLB1 and NEU1 | -
MAR07389 | H2O + keratan sulfate I, degradation product 12 → H+ + keratan sulfate I, degradation product 13 + sulfate | lysosome | 3.1.6.14 | GNS | -
MAR07390 | H2O + keratan sulfate I, degradation product 13 → keratan sulfate I, degradation product 14 + N-acetylglucosamine | lysosome | 3.2.1.52 | HEXB or HEXD or HEXA | -
MAR07392 | H2O + keratan sulfate I, degradation product 14 → galactose + keratan sulfate I, degradation product 15 | lysosome | 3.1.6.4, 3.2.1.18, 3.2.1.23, 3.4.16.5 | CTSA and GALNS and GLB1 and NEU1 | -
MAR07393 | H2O + keratan sulfate I, degradation product 15 → H+ + keratan sulfate I, degradation product 16 + sulfate | lysosome | 3.1.6.14 | GNS | -
MAR07394 | H2O + keratan sulfate I, degradation product 16 → keratan sulfate I, degradation product 17 + N-acetylglucosamine | lysosome | 3.2.1.52 | HEXB or HEXD or HEXA | -
MAR07396 | H2O + keratan sulfate I, degradation product 17 → galactose + keratan sulfate I, degradation product 18 | lysosome | 3.1.6.4, 3.2.1.18, 3.2.1.23, 3.4.16.5 | CTSA and GALNS and GLB1 and NEU1 | -
MAR07397 | H2O + keratan sulfate I, degradation product 18 → H+ + keratan sulfate I, degradation product 19 + sulfate | lysosome | 3.1.6.14 | GNS | -
MAR07399 | H2O + keratan sulfate I, degradation product 19 → keratan sulfate I, degradation product 20 + N-acetylglucosamine | lysosome | 3.2.1.52 | HEXB or HEXD or HEXA | -
MAR07400 | H2O + keratan sulfate I, degradation product 20 → galactose + keratan sulfate I, degradation product 21 | lysosome | 3.1.6.4, 3.2.1.18, 3.2.1.23, 3.4.16.5 | CTSA and GALNS and GLB1 and NEU1 | -
MAR07401 | H2O + keratan sulfate I, degradation product 21 → H+ + keratan sulfate I, degradation product 22 + sulfate | lysosome | 3.1.6.14 | GNS | -
MAR07402 | H2O + keratan sulfate I, degradation product 22 → keratan sulfate I, degradation product 23 + N-acetylglucosamine | lysosome | 3.2.1.52 | HEXB or HEXD or HEXA | -
MAR07404 | H2O + keratan sulfate I, degradation product 23 → galactose + keratan sulfate I, degradation product 24 | lysosome | 3.1.6.4, 3.2.1.18, 3.2.1.23, 3.4.16.5 | CTSA and GALNS and GLB1 and NEU1 | -
MAR07405 | H2O + keratan sulfate I, degradation product 24 → H+ + keratan sulfate I, degradation product 25 + sulfate | lysosome | 3.1.6.14 | GNS | -
MAR07406 | H2O + keratan sulfate I, degradation product 25 → keratan sulfate I, degradation product 26 + N-acetylglucosamine | lysosome | 3.2.1.52 | HEXB or HEXD or HEXA | -
MAR07408 | H2O + keratan sulfate I, degradation product 26 → galactose + keratan sulfate I, degradation product 27 | lysosome | 3.1.6.4, 3.2.1.18, 3.2.1.23, 3.4.16.5 | CTSA and GALNS and GLB1 and NEU1 | -
MAR07409 | H2O + keratan sulfate I, degradation product 27 → H+ + keratan sulfate I, degradation product 28 + sulfate | lysosome | 3.1.6.14 | GNS | -
MAR07410 | H2O + keratan sulfate I, degradation product 28 → keratan sulfate I, degradation product 29 + N-acetylglucosamine | lysosome | 3.2.1.52 | HEXB or HEXD or HEXA | -
MAR07412 | H2O + keratan sulfate I, degradation product 29 → galactose + keratan sulfate I, degradation product 30 | lysosome | 3.1.6.4, 3.2.1.18, 3.2.1.23, 3.4.16.5 | CTSA and GALNS and GLB1 and NEU1 | -
MAR07413 | H2O + keratan sulfate I, degradation product 30 → H+ + keratan sulfate I, degradation product 31 + sulfate | lysosome | 3.1.6.14 | GNS | -
MAR07414 | H2O + keratan sulfate I, degradation product 31 → keratan sulfate I, degradation product 32 + N-acetylglucosamine | lysosome | 3.2.1.52 | HEXB or HEXD or HEXA | -
MAR07416 | H2O + keratan sulfate I, degradation product 32 → galactose + keratan sulfate I, degradation product 33 | lysosome | 3.1.6.4, 3.2.1.18, 3.2.1.23, 3.4.16.5 | CTSA and GALNS and GLB1 and NEU1 | -
MAR07417 | H2O + keratan sulfate I, degradation product 33 → H+ + keratan sulfate I, degradation product 34 + sulfate | lysosome | 3.1.6.14 | GNS | -
MAR07419 | H2O + keratan sulfate I, degradation product 34 → keratan sulfate I, degradation product 35 + N-acetylglucosamine | lysosome | 3.2.1.52 | HEXB or HEXD or HEXA | -
MAR07420 | H2O + keratan sulfate I, degradation product 35 → galactose + keratan sulfate I, degradation product 36 | lysosome | 3.1.6.4, 3.2.1.18, 3.2.1.23, 3.4.16.5 | CTSA and GALNS and GLB1 and NEU1 | -
MAR07421 | H2O + keratan sulfate I, degradation product 36 → H+ + keratan sulfate I, degradation product 37 + sulfate | lysosome | 3.1.6.14 | GNS | -
MAR07422 | H2O + keratan sulfate I, degradation product 37 → keratan sulfate I, degradation product 38 + N-acetylglucosamine | lysosome | 3.2.1.52 | HEXB or HEXD or HEXA | -
MAR07424 | H2O + keratan sulfate I, degradation product 38 → galactose + keratan sulfate I, degradation product 39 | lysosome | 3.1.6.4, 3.2.1.18, 3.2.1.23, 3.4.16.5 | CTSA and GALNS and GLB1 and NEU1 | -
MAR07425 | H2O + keratan sulfate I, degradation product 39 → keratan sulfate I, degradation product 40 + N-acetylglucosamine | lysosome | 3.2.1.52 | HEXB or HEXD or HEXA | -
MAR07426 | H2O + keratan sulfate I, degradation product 40 → galactose + keratan sulfate I, degradation product 41 | lysosome | 3.1.6.4, 3.2.1.18, 3.2.1.23, 3.4.16.5 | CTSA and GALNS and GLB1 and NEU1 | -
MAR07427 | H2O + keratan sulfate I, degradation product 41 → (alpha-D-mannosyl)2-beta-D-mannosyl-N-acetylglucosamine + N-acetylglucosamine | lysosome | 3.2.1.52 | HEXB or HEXD or HEXA | -
MAR07423 | 2 H2O + keratan sulfate I, degradation product 36 → H+ + keratan sulfate I, degradation product 38 + N-acetylglucosamine + sulfate | lysosome | 3.2.1.52 | HEXB or HEXD or HEXA | -
MAR07418 | 2 H2O + keratan sulfate I, degradation product 33 → H+ + keratan sulfate I, degradation product 35 + N-acetylglucosamine + sulfate | lysosome | 3.2.1.52 | HEXB or HEXD or HEXA | -
MAR07415 | 2 H2O + keratan sulfate I, degradation product 30 → H+ + keratan sulfate I, degradation product 32 + N-acetylglucosamine + sulfate | lysosome | 3.2.1.52 | HEXB or HEXD or HEXA | -
MAR07411 | 2 H2O + keratan sulfate I, degradation product 27 → H+ + keratan sulfate I, degradation product 29 + N-acetylglucosamine + sulfate | lysosome | 3.2.1.52 | HEXB or HEXD or HEXA | -
MAR07407 | 2 H2O + keratan sulfate I, degradation product 24 → H+ + keratan sulfate I, degradation product 26 + N-acetylglucosamine + sulfate | lysosome | 3.2.1.52 | HEXB or HEXD or HEXA | -
MAR07403 | 2 H2O + keratan sulfate I, degradation product 21 → H+ + keratan sulfate I, degradation product 23 + N-acetylglucosamine + sulfate | lysosome | 3.2.1.52 | HEXB or HEXD or HEXA | -
MAR07398 | 2 H2O + keratan sulfate I, degradation product 18 → H+ + keratan sulfate I, degradation product 20 + N-acetylglucosamine + sulfate | lysosome | 3.2.1.52 | HEXB or HEXD or HEXA | -
MAR07395 | 2 H2O + keratan sulfate I, degradation product 15 → H+ + keratan sulfate I, degradation product 17 + N-acetylglucosamine + sulfate | lysosome | 3.2.1.52 | HEXB or HEXD or HEXA | -
MAR07391 | 2 H2O + keratan sulfate I, degradation product 12 → H+ + keratan sulfate I, degradation product 14 + N-acetylglucosamine + sulfate | lysosome | 3.2.1.52 | HEXB or HEXD or HEXA | -
MAR07387 | 2 H2O + keratan sulfate I, degradation product 9 → H+ + keratan sulfate I, degradation product 11 + N-acetylglucosamine + sulfate | lysosome | 3.2.1.52 | HEXB or HEXD or HEXA | -
MAR07382 | 3 H2O + keratan sulfate I, degradation product 6 → H+ + keratan sulfate I, degradation product 8 + 2 N-acetylglucosamine + sulfate | lysosome | 3.2.1.52 | HEXB or HEXD or HEXA | -
MAR07455 | H2O + keratan sulfate II (core 2-linked) → keratan sulfate II (core 2-linked), degradation product 1 + N-acetylneuraminate | lysosome | 3.1.6.4, 3.2.1.18, 3.2.1.23, 3.4.16.5 | CTSA and GALNS and GLB1 and NEU1 | -
MAR07456 | H2O + keratan sulfate II (core 2-linked), degradation product 1 → H+ + keratan sulfate II (core 2-linked), degradation product 2 + sulfate | lysosome | 3.1.6.4, 3.2.1.18, 3.2.1.23, 3.4.16.5 | CTSA and GALNS and GLB1 and NEU1 | -
MAR07457 | 2 H2O + keratan sulfate II (core 2-linked), degradation product 2 → 2 galactose + keratan sulfate II (core 2-linked), degradation product 3 | lysosome | 3.1.6.4, 3.2.1.18, 3.2.1.23, 3.4.16.5 | CTSA and GALNS and GLB1 and NEU1 | -
MAR07458 | H2O + keratan sulfate II (core 2-linked), degradation product 3 → H+ + keratan sulfate II (core 2-linked), degradation product 4 + sulfate | lysosome | 3.1.6.14 | GNS | -
MAR07460 | H2O + keratan sulfate II (core 2-linked), degradation product 4 → keratan sulfate II (core 2-linked), degradation product 5 + N-acetylglucosamine | lysosome | 3.2.1.52 | HEXB or HEXD or HEXA | -
MAR07461 | H2O + keratan sulfate II (core 2-linked), degradation product 5 → galactose + keratan sulfate II (core 2-linked), degradation product 6 | lysosome | 3.1.6.4, 3.2.1.18, 3.2.1.23, 3.4.16.5 | CTSA and GALNS and GLB1 and NEU1 | -
MAR07462 | 2 H2O + keratan sulfate II (core 2-linked), degradation product 6 → H+ + keratan sulfate II (core 2-linked), degradation product 8 + N-acetylglucosamine + sulfate | lysosome | 3.2.1.52 | HEXB or HEXD or HEXA | -
MAR07465 | H2O + keratan sulfate II (core 2-linked), degradation product 8 → galactose + keratan sulfate II (core 2-linked), degradation product 9 | lysosome | 3.1.6.4, 3.2.1.18, 3.2.1.23, 3.4.16.5 | CTSA and GALNS and GLB1 and NEU1 | -
MAR07466 | H2O + keratan sulfate II (core 2-linked), degradation product 9 → F1alpha + N-acetylglucosamine | lysosome | 3.2.1.52 | HEXB or HEXD or HEXA | -
MAR07467 | F1alpha + H2O → core 6 + galactose | lysosome | 3.1.6.4, 3.2.1.18, 3.2.1.23, 3.4.16.5 | CTSA and GALNS and GLB1 and NEU1 | - Closed in the default model.
MAR07468 | core 6 + H2O → N-acetylglucosamine + Tn-antigen | lysosome | - | - | - Closed in the default model.
MAR07469 | H+ + Tn-antigen + UDP → [protein]-L-serine + UDP-N-acetyl-D-galactosamine | lysosome | 3.2.1.49 | NAGA | - Closed in the default model.
MAR01524: N-Acetylgalactosaminidase, Alpha- | H+ + Tn-antigen + UDP → UDP-N-acetyl-D-galactosamine + Protein-Linked Serine Or Threonine Residue (O-Glycosylation Site) | lysosome | 3.2.1.49 | NAGA | 2174888, 2551294 Closed in the default model.
MAR07463 | H2O + keratan sulfate II (core 2-linked), degradation product 6 → H+ + keratan sulfate II (core 2-linked), degradation product 7 + sulfate | lysosome | 3.1.6.14 | GNS | -
MAR07464 | H2O + keratan sulfate II (core 2-linked), degradation product 7 → keratan sulfate II (core 2-linked), degradation product 8 + N-acetylglucosamine | lysosome | 3.2.1.52 | HEXB or HEXD or HEXA | -
MAR07459 | 2 H2O + keratan sulfate II (core 2-linked), degradation product 3 → H+ + keratan sulfate II (core 2-linked), degradation product 5 + N-acetylglucosamine + sulfate | lysosome | 3.2.1.52 | HEXB or HEXD or HEXA | -
MAR07484 | H2O + keratan sulfate II (core 4-linked) → keratan sulfate II (core 4-linked), degradation product 1 + N-acetylneuraminate | lysosome | 3.1.6.4, 3.2.1.18, 3.2.1.23, 3.4.16.5 | CTSA and GALNS and GLB1 and NEU1 | -
MAR07485 | H2O + keratan sulfate II (core 4-linked), degradation product 1 → H+ + keratan sulfate II (core 4-linked), degradation product 2 + sulfate | lysosome | 3.1.6.4, 3.2.1.18, 3.2.1.23, 3.4.16.5 | CTSA and GALNS and GLB1 and NEU1 | -
MAR07486 | 2 H2O + keratan sulfate II (core 4-linked), degradation product 2 → 2 galactose + keratan sulfate II (core 4-linked), degradation product 3 | lysosome | 3.1.6.4, 3.2.1.18, 3.2.1.23, 3.4.16.5 | CTSA and GALNS and GLB1 and NEU1 | -
MAR07487 | H2O + keratan sulfate II (core 4-linked), degradation product 3 → H+ + keratan sulfate II (core 4-linked), degradation product 4 + sulfate | lysosome | 3.1.6.14 | GNS | -
MAR07489 | 2 H2O + keratan sulfate II (core 4-linked), degradation product 4 → keratan sulfate II (core 2-linked), degradation product 5 + 2 N-acetylglucosamine | lysosome | 3.2.1.52 | HEXB or HEXD or HEXA | -
MAR07488 | 3 H2O + keratan sulfate II (core 4-linked), degradation product 3 → H+ + keratan sulfate II (core 2-linked), degradation product 5 + 2 N-acetylglucosamine + sulfate | lysosome | 3.2.1.52 | HEXB or HEXD or HEXA | -

Genes: FUCA2, FUCA1, AGA, ENGASE, CTSA, GALNS, GLB1, NEU1, GNS, HEXB, HEXD, HEXA, NAGA